Inositol phosphate metabolism in Streptococcus pneumoniae TCH8431 19A
Subsystem of AGORA2 Streptococcus pneumoniae TCH8431 19A, a genome-scale metabolic model of Streptococcus pneumoniae TCH8431 19A, version 2.01. It holds 3 reactions and 1 gene.

1. Myo-Inositol 1-Phosphatase, EC 3.1.3.25
   H2O + 1D-myo-inositol 1-phosphate(2-) -> myo-inositol + phosphate  (cytosol)
   Genes: HMPREF0837_RS05490

2. Myo-Inositol 3-Phosphatase, EC 3.1.3.25
   H2O + 1D-myo-inositol 3-phosphate(2-) -> myo-inositol + phosphate  (cytosol)
   Genes: HMPREF0837_RS05490

3. Myo-Inositol 4-Phosphatase, EC 3.1.3.25
   H2O + 1D-myo-inositol 4-phosphate(2-) -> myo-inositol + phosphate  (cytosol)
   Genes: HMPREF0837_RS05490